Nitrogen metabolism in Escherichia coli str. K-12 substr. MG1655
Subsystem of Published model iAF1260, a genome-scale metabolic model of Escherichia coli str. K-12 substr. MG1655. It holds 15 reactions and 19 genes.
The model file names no subsystems; reactions are grouped by the subsystem or pathway that their identifiers have in BiGG, VMH, KEGG or MetaCyc, so a group may be only a fragment of its pathway.

reaction | equation | compartment | EC | gene rule | PMID
4-(2-Aminoethyl)-1,2-benzenediol:oxygen oxidoreductase(deaminating)(flavin-containing) | Dopamine + H2O + O2 -> 3,4-Dihydroxyphenylacetaldehyde + Hydrogen peroxide + Ammonium | periplasm | 1.4.3.21, 1.4.3.4, 1.4.9.2 | tynA [b1386] | -
allantoinase | Allantoin + H2O -> Allantoate + H+ | cytosol | 3.5.2.5 | allB [b0512] | -
Carbamate kinase | ATP + CO2 + Ammonium <-> ADP + Carbamoyl phosphate + 2 H+ | cytosol | 2.7.2.2 | ybcF [b0521] or yqeA [b2874] or yahI [b0323] | -
Cyanate aminohydrolase | Cyanate + 3 H+ + Bicarbonate -> 2 CO2 + Ammonium | cytosol | 4.2.1.104 | cynS [b0340] | -
NADH:flavorubredoxin oxidoreductase | H+ + Nicotinamide adenine dinucleotide - reduced + 2 Nitric oxide -> H2O + Nitrous oxide + Nicotinamide adenine dinucleotide | cytosol | 1.7.1.14 | norW [b2711] and norV [b2710] | -
Nitrate reductase (Ubiquinol-8) | Nitrate [periplasm] + Ubiquinol-8 [cytosol] -> H2O [periplasm] + Nitrite [periplasm] + Ubiquinone-8 [cytosol] | several | - | (napB [b2203] and napA [b2206]) and napC [b2202] and napG [b2205] and napH [b2204] | -
nitrite Reductase (Ubiquinole-8, periplasm) | 2 H+ [periplasm] + Nitrite [periplasm] + 3 Ubiquinol-8 [cytosol] -> 2 H2O [periplasm] + Ammonium [periplasm] + 3 Ubiquinone-8 [cytosol] | several | - | nrfA [b4070] and nrfD [b4073] and nrfB [b4071] and nrfC [b4072] | -
nitrite Reductase (Menaquinole-8, periplasm) | 2 H+ [periplasm] + 3 Menaquinol 8 [cytosol] + Nitrite [periplasm] -> 2 H2O [periplasm] + 3 Menaquinone 8 [cytosol] + Ammonium [periplasm] | several | - | nrfA [b4070] and nrfD [b4073] and nrfB [b4071] and nrfC [b4072] | -
Nitrate reductase (Menaquinol-8) (periplasm) | Menaquinol 8 [cytosol] + Nitrate [periplasm] -> H2O [periplasm] + Menaquinone 8 [cytosol] + Nitrite [periplasm] | several | 1.7.99.4 | napC [b2202] and (napB [b2203] and napA [b2206]) | -
nitric oxide dioxygenase | Nicotinamide adenine dinucleotide - reduced + 2 Nitric oxide + 2 O2 -> H+ + Nicotinamide adenine dinucleotide + 2 Nitrate | cytosol | 1.14.12.17 | hmp [b2552] | -
nitric oxide dioxygenase | Nicotinamide adenine dinucleotide phosphate - reduced + 2 Nitric oxide + 2 O2 -> H+ + Nicotinamide adenine dinucleotide phosphate + 2 Nitrate | cytosol | 1.14.12.17 | hmp [b2552] | -
oxamate transcarbamoylase | Oxalureate + Phosphate -> Carbamoyl phosphate + Oxamate | cytosol | 2.1.3.5 | - | -
Phenethylamine oxidase | H2O + O2 + Phenethylamine -> Hydrogen peroxide + Ammonium + Phenylacetaldehyde | periplasm | 1.4.3.21, 1.4.3.22, 1.4.3.4 | tynA [b1386] | -
Tyramine:oxygen oxidoreductase(deaminating)(flavin-containing) (periplasm) | H2O + O2 + Tyramine -> 4-Hydroxyphenylacetaldehyde + Hydrogen peroxide + Ammonium | periplasm | 1.4.3.21, 1.4.3.22, 1.4.3.4 | tynA [b1386] | -
Ureidoglycolate hydrolase | H2O + 2 H+ + (-)-Ureidoglycolate -> CO2 + Glyoxylate + 2 Ammonium | cytosol | 3.5.1.116, 3.5.3.19 | allA [b0505] | -

Genes: tynA, allB, ybcF, yqeA, yahI, cynS, norW, norV, napB, napA, napC, napG, napH, hmp, nrfA, nrfD, nrfB, nrfC, allA